ecModel_batch (SysBioChalmers/EnzymeConstrained_humanModels): Transport reactions (part 14 of 14)
Organism: Homo sapiens
3102 reactions and 323 genes.

2909. Transport of 1-Docosahexenoylglyceroethanolamine (Delta 4, 7, 10, 13, 16, 19), Lpe (22:6) (No1) (PE226_HSABCtNo1)
   2.1786e-06 prot_P98196 [extracellular] + pmet_PE226_HSABCt [cytosol] -> ADP [cytosol] + H+ [cytosol] + Pi [cytosol] + 1-Docosahexenoylglyceroethanolamine (Delta 4, 7, 10, 13, 16, 19), Lpe (22:6) [extracellular]
   Genes: ATP11A

2910. Transport of 1-Docosahexenoylglyceroethanolamine (Delta 4, 7, 10, 13, 16, 19), Lpe (22:6) (No2) (PE226_HSABCtNo2)
   2.1786e-06 prot_Q8NB49 [extracellular] + pmet_PE226_HSABCt [cytosol] -> ADP [cytosol] + H+ [cytosol] + Pi [cytosol] + 1-Docosahexenoylglyceroethanolamine (Delta 4, 7, 10, 13, 16, 19), Lpe (22:6) [extracellular]
   Genes: ATP11C

2911. Transport of 2-Linoleoylglycerophosphoethanolamine, Vescicular (PE2LINL_HSt1e), EC 3.6.3.44, 3.6.3.1
   2-Linoleoylglycerophosphoethanolamine [extracellular] -> 2-Linoleoylglycerophosphoethanolamine [cytosol]

2912. Transport of 2-Linoleoylglycerophosphoethanolamine (arm) (arm_PE2LINL_HSABCt)
   ATP + H2O + 2-Linoleoylglycerophosphoethanolamine -> pmet_PE2LINL_HSABCt  (cytosol)
   Genes: ATP11A or ATP11C

2913. Transport of 2-Linoleoylglycerophosphoethanolamine (No1) (PE2LINL_HSABCtNo1)
   2.1786e-06 prot_P98196 [extracellular] + pmet_PE2LINL_HSABCt [cytosol] -> ADP [cytosol] + H+ [cytosol] + Pi [cytosol] + 2-Linoleoylglycerophosphoethanolamine [extracellular]
   Genes: ATP11A

2914. Transport of 2-Linoleoylglycerophosphoethanolamine (No2) (PE2LINL_HSABCtNo2)
   2.1786e-06 prot_Q8NB49 [extracellular] + pmet_PE2LINL_HSABCt [cytosol] -> ADP [cytosol] + H+ [cytosol] + Pi [cytosol] + 2-Linoleoylglycerophosphoethanolamine [extracellular]
   Genes: ATP11C

2915. Transport of 1-Arachidonoyl-Sn-Glycero-3-Phosphoethanolamine, Vescicular (PEAR_HSt1e), EC 3.6.3.44, 3.6.3.1
   1-Arachidonoyl-Sn-Glycero-3-Phosphoethanolamine [extracellular] -> 1-Arachidonoyl-Sn-Glycero-3-Phosphoethanolamine [cytosol]

2916. Transport of 1-Arachidonoyl-Sn-Glycero-3-Phosphoethanolamine (arm) (arm_PEAR_HSABCt)
   ATP + H2O + 1-Arachidonoyl-Sn-Glycero-3-Phosphoethanolamine -> pmet_PEAR_HSABCt  (cytosol)
   Genes: ATP11A or ATP11C

2917. Transport of 1-Arachidonoyl-Sn-Glycero-3-Phosphoethanolamine (No1) (PEAR_HSABCtNo1)
   2.1786e-06 prot_P98196 [extracellular] + pmet_PEAR_HSABCt [cytosol] -> ADP [cytosol] + H+ [cytosol] + Pi [cytosol] + 1-Arachidonoyl-Sn-Glycero-3-Phosphoethanolamine [extracellular]
   Genes: ATP11A

2918. Transport of 1-Arachidonoyl-Sn-Glycero-3-Phosphoethanolamine (No2) (PEAR_HSABCtNo2)
   2.1786e-06 prot_Q8NB49 [extracellular] + pmet_PEAR_HSABCt [cytosol] -> ADP [cytosol] + H+ [cytosol] + Pi [cytosol] + 1-Arachidonoyl-Sn-Glycero-3-Phosphoethanolamine [extracellular]
   Genes: ATP11C

2919. Transport of 1-Dihomo-Linolenoylglycerophosphoethanolamine (20:3, Delta 8, 11, 14), Vescicular (PEDH203_HSt1e), EC 3.6.3.44, 3.6.3.1
   1-Dihomo-Linolenoylglycerophosphoethanolamine (20:3, Delta 8, 11, 14) [extracellular] -> 1-Dihomo-Linolenoylglycerophosphoethanolamine (20:3, Delta 8, 11, 14) [cytosol]

2920. Transport of 1-Dihomo-Linolenoylglycerophosphoethanolamine (20:3, Delta 8, 11, 14) (arm) (arm_PEDH203_HSABCt)
   ATP + H2O + 1-Dihomo-Linolenoylglycerophosphoethanolamine (20:3, Delta 8, 11, 14) -> pmet_PEDH203_HSABCt  (cytosol)
   Genes: ATP11A or ATP11C

2921. Transport of 1-Dihomo-Linolenoylglycerophosphoethanolamine (20:3, Delta 8, 11, 14) (No1) (PEDH203_HSABCtNo1)
   2.1786e-06 prot_P98196 [extracellular] + pmet_PEDH203_HSABCt [cytosol] -> ADP [cytosol] + H+ [cytosol] + Pi [cytosol] + 1-Dihomo-Linolenoylglycerophosphoethanolamine (20:3, Delta 8, 11, 14) [extracellular]
   Genes: ATP11A

2922. Transport of 1-Dihomo-Linolenoylglycerophosphoethanolamine (20:3, Delta 8, 11, 14) (No2) (PEDH203_HSABCtNo2)
   2.1786e-06 prot_Q8NB49 [extracellular] + pmet_PEDH203_HSABCt [cytosol] -> ADP [cytosol] + H+ [cytosol] + Pi [cytosol] + 1-Dihomo-Linolenoylglycerophosphoethanolamine (20:3, Delta 8, 11, 14) [extracellular]
   Genes: ATP11C

2923. Transport of 1-Linoleoylglycerophosphoethanolamine (Delta 9, 12), Vescicular (PELINL_HSt1e), EC 3.6.3.44, 3.6.3.1
   1-Linoleoylglycerophosphoethanolamine (Delta 9,12) [extracellular] -> 1-Linoleoylglycerophosphoethanolamine (Delta 9,12) [cytosol]

2924. Transport of 1-Linoleoylglycerophosphoethanolamine (Delta 9, 12) (arm) (arm_PELINL_HSABCt)
   ATP + H2O + 1-Linoleoylglycerophosphoethanolamine (Delta 9,12) -> pmet_PELINL_HSABCt  (cytosol)
   Genes: ATP11A or ATP11C

2925. Transport of 1-Linoleoylglycerophosphoethanolamine (Delta 9, 12) (No1) (PELINL_HSABCtNo1)
   2.1786e-06 prot_P98196 [extracellular] + pmet_PELINL_HSABCt [cytosol] -> ADP [cytosol] + H+ [cytosol] + Pi [cytosol] + 1-Linoleoylglycerophosphoethanolamine (Delta 9,12) [extracellular]
   Genes: ATP11A

2926. Transport of 1-Linoleoylglycerophosphoethanolamine (Delta 9, 12) (No2) (PELINL_HSABCtNo2)
   2.1786e-06 prot_Q8NB49 [extracellular] + pmet_PELINL_HSABCt [cytosol] -> ADP [cytosol] + H+ [cytosol] + Pi [cytosol] + 1-Linoleoylglycerophosphoethanolamine (Delta 9,12) [extracellular]
   Genes: ATP11C

2927. Transport of 1-Oleoylglycerophosphoethanolamine (Delta 9), Vescicular (PEOLE_HSt1e), EC 3.6.3.1
   1-Oleoylglycerophosphoethanolamine (Delta 9) [extracellular] -> 1-Oleoylglycerophosphoethanolamine (Delta 9) [cytosol]

2928. Transport of 1-Oleoylglycerophosphoethanolamine (Delta 9) (arm) (arm_PEOLE_HSABCt)
   ATP + H2O + 1-Oleoylglycerophosphoethanolamine (Delta 9) -> pmet_PEOLE_HSABCt  (cytosol)
   Genes: ATP11A or ATP11C

2929. Transport of 1-Oleoylglycerophosphoethanolamine (Delta 9) (No1) (PEOLE_HSABCtNo1)
   2.1786e-06 prot_P98196 [extracellular] + pmet_PEOLE_HSABCt [cytosol] -> ADP [cytosol] + H+ [cytosol] + Pi [cytosol] + 1-Oleoylglycerophosphoethanolamine (Delta 9) [extracellular]
   Genes: ATP11A

2930. Transport of 1-Oleoylglycerophosphoethanolamine (Delta 9) (No2) (PEOLE_HSABCtNo2)
   2.1786e-06 prot_Q8NB49 [extracellular] + pmet_PEOLE_HSABCt [cytosol] -> ADP [cytosol] + H+ [cytosol] + Pi [cytosol] + 1-Oleoylglycerophosphoethanolamine (Delta 9) [extracellular]
   Genes: ATP11C

2931. Transport of 1-Palmitoylglycerophosphoethanolamine, Vescicular (PELPALM_HSt1e), EC 3.6.3.1
   1-Palmitoylglycerophosphoethanolamine [extracellular] -> 1-Palmitoylglycerophosphoethanolamine [cytosol]

2932. Transport of 1-Palmitoylglycerophosphoethanolamine (arm) (arm_PELPALM_HSABCt)
   ATP + H2O + 1-Palmitoylglycerophosphoethanolamine -> pmet_PELPALM_HSABCt  (cytosol)
   Genes: ATP11A or ATP11C

2933. Transport of 1-Palmitoylglycerophosphoethanolamine (No1) (PELPALM_HSABCtNo1)
   2.1786e-06 prot_P98196 [extracellular] + pmet_PELPALM_HSABCt [cytosol] -> ADP [cytosol] + H+ [cytosol] + Pi [cytosol] + 1-Palmitoylglycerophosphoethanolamine [extracellular]
   Genes: ATP11A

2934. Transport of 1-Palmitoylglycerophosphoethanolamine (No2) (PELPALM_HSABCtNo2)
   2.1786e-06 prot_Q8NB49 [extracellular] + pmet_PELPALM_HSABCt [cytosol] -> ADP [cytosol] + H+ [cytosol] + Pi [cytosol] + 1-Palmitoylglycerophosphoethanolamine [extracellular]
   Genes: ATP11C

2935. Transport of 1-Stearoylglycerophosphoethanolamine, Vescicular (PESTE_HSt1e), EC 3.6.3.1
   1-Stearoylglycerophosphoethanolamine [extracellular] -> 1-Stearoylglycerophosphoethanolamine [cytosol]

2936. Transport of 1-Stearoylglycerophosphoethanolamine (arm) (arm_PESTE_HSABCt)
   ATP + H2O + 1-Stearoylglycerophosphoethanolamine -> pmet_PESTE_HSABCt  (cytosol)
   Genes: ATP11A or ATP11C

2937. Transport of 1-Stearoylglycerophosphoethanolamine (No1) (PESTE_HSABCtNo1)
   2.1786e-06 prot_P98196 [extracellular] + pmet_PESTE_HSABCt [cytosol] -> ADP [cytosol] + H+ [cytosol] + Pi [cytosol] + 1-Stearoylglycerophosphoethanolamine [extracellular]
   Genes: ATP11A

2938. Transport of 1-Stearoylglycerophosphoethanolamine (No2) (PESTE_HSABCtNo2)
   2.1786e-06 prot_Q8NB49 [extracellular] + pmet_PESTE_HSABCt [cytosol] -> ADP [cytosol] + H+ [cytosol] + Pi [cytosol] + 1-Stearoylglycerophosphoethanolamine [extracellular]
   Genes: ATP11C

2939. Transport of Sphingomyelin (D18:0/24:1), Active Transport (SPHMYLN180241_hs_ATPt), EC 3.6.3.44
   ATP [cytosol] + H2O [cytosol] + Sm (D18:0/24:1), Sphingomyelin [cytosol] -> ADP [cytosol] + H+ [cytosol] + Pi [cytosol] + Sm (D18:0/24:1), Sphingomyelin [extracellular]
   Genes: ABCC1

2940. Transport of Sphingomyelin (D18:0/24:1) Vescicular Transport (SPHMYLN180241_hs_t1), EC 3.6.3.1
   Sm (D18:0/24:1), Sphingomyelin [extracellular] -> Sm (D18:0/24:1), Sphingomyelin [cytosol]

2941. Transport of Sphingomyelin (D18:1/14:0), Active Transport (SPHMYLN18114_hs_ATPt), EC 3.6.3.44
   ATP [cytosol] + H2O [cytosol] + Sm (D18:1/14:0), Sphingomyelin [cytosol] -> ADP [cytosol] + H+ [cytosol] + Pi [cytosol] + Sm (D18:1/14:0), Sphingomyelin [extracellular]
   Genes: ABCC1

2942. Transport of Sphingomyelin (D18:1/14:0), Vescicular Transport (SPHMYLN18114_hs_t1), EC 3.6.3.1
   Sm (D18:1/14:0), Sphingomyelin [extracellular] -> Sm (D18:1/14:0), Sphingomyelin [cytosol]

2943. Transport of Sphingomyelin (D18:1/15:0), Active Transport (SPHMYLN18115_hs_ATPt), EC 3.6.3.44
   ATP [cytosol] + H2O [cytosol] + Sm (D18:1/15:0), Sphingomyelin [cytosol] -> ADP [cytosol] + H+ [cytosol] + Pi [cytosol] + Sm (D18:1/15:0), Sphingomyelin [extracellular]
   Genes: ABCC1

2944. Transport of Sphingomyelin (D18:1/15:0), Vescicular Transport (SPHMYLN18115_hs_t1), EC 3.6.3.1
   Sm (D18:1/15:0), Sphingomyelin [extracellular] -> Sm (D18:1/15:0), Sphingomyelin [cytosol]

2945. Transport of Sphingomyelin (D18:1/16:0), Active Transport (SPHMYLN18116_hs_ATPt), EC 3.6.3.44
   ATP [cytosol] + H2O [cytosol] + Sm (D18:1/16:0), Sphingomyelin [cytosol] -> ADP [cytosol] + H+ [cytosol] + Pi [cytosol] + Sm (D18:1/16:0), Sphingomyelin [extracellular]
   Genes: ABCC1

2946. Transport of Sphingomyelin (D18:1/16:0), Vescicular Transport (SPHMYLN18116_hs_t1), EC 3.6.3.1
   Sm (D18:1/16:0), Sphingomyelin [extracellular] -> Sm (D18:1/16:0), Sphingomyelin [cytosol]

2947. Transport of Sphingomyelin (D18:1/16:1), Active Transport (SPHMYLN181161_hs_ATPt), EC 3.6.3.44
   ATP [cytosol] + H2O [cytosol] + Sm (D18:1/16:1), Sphingomyelin [cytosol] -> ADP [cytosol] + H+ [cytosol] + Pi [cytosol] + Sm (D18:1/16:1), Sphingomyelin [extracellular]
   Genes: ABCC1

2948. Transport of Sphingomyelin (D18:1/16:1), Vescicular Transport (SPHMYLN181161_hs_t1), EC 3.6.3.1
   Sm (D18:1/16:1), Sphingomyelin [extracellular] -> Sm (D18:1/16:1), Sphingomyelin [cytosol]

2949. Transport of Sphingomyelin (D18:1/17:0), Active (SPHMYLN18117_hs_ATPt), EC 3.6.3.44
   ATP [cytosol] + H2O [cytosol] + Sm (D18:1/17:0), Sphingomyelin [cytosol] -> ADP [cytosol] + H+ [cytosol] + Pi [cytosol] + Sm (D18:1/17:0), Sphingomyelin [extracellular]
   Genes: ABCC1

2950. Transport of Sphingomyelin (D18:1/17:0), Vescicular (SPHMYLN18117_hs_t1), EC 3.6.3.1
   Sm (D18:1/17:0), Sphingomyelin [extracellular] -> Sm (D18:1/17:0), Sphingomyelin [cytosol]

2951. Transport of Sphingomyelin (D18:1/18:0), Active (SPHMYLN18118_hs_ATPt), EC 3.6.3.44
   ATP [cytosol] + H2O [cytosol] + Sm (D18:1/18:0), Sphingomyelin [cytosol] -> ADP [cytosol] + H+ [cytosol] + Pi [cytosol] + Sm (D18:1/18:0), Sphingomyelin [extracellular]
   Genes: ABCC1

2952. Transport of Sphingomyelin (D18:1/18:0), Vescicular (SPHMYLN18118_hs_t1)
   Sm (D18:1/18:0), Sphingomyelin [extracellular] -> Sm (D18:1/18:0), Sphingomyelin [cytosol]

2953. Transport of Sphingomyelin (D18:1/18:1), Active (SPHMYLN181181_hs_ATPt), EC 3.6.3.44
   ATP [cytosol] + H2O [cytosol] + Sm (D18:1/18:1), Sphingomyelin [cytosol] -> ADP [cytosol] + H+ [cytosol] + Pi [cytosol] + Sm (D18:1/18:1), Sphingomyelin [extracellular]
   Genes: ABCC1

2954. Transport of Sphingomyelin (D18:1/18:1), Vescicular (SPHMYLN181181_hs_t1)
   Sm (D18:1/18:1), Sphingomyelin [extracellular] -> Sm (D18:1/18:1), Sphingomyelin [cytosol]

2955. Transport of Sphingomyelin (D18:1/20:0), Active (SPHMYLN18120_hs_ATPt), EC 3.6.3.44
   ATP [cytosol] + H2O [cytosol] + Sm (D18:1/20:0), Sphingomyelin [cytosol] -> ADP [cytosol] + H+ [cytosol] + Pi [cytosol] + Sm (D18:1/20:0), Sphingomyelin [extracellular]
   Genes: ABCC1

2956. Transport of Sphingomyelin (D18:1/20:0), Vescicular (SPHMYLN18120_hs_t1)
   Sm (D18:1/20:0), Sphingomyelin [extracellular] -> Sm (D18:1/20:0), Sphingomyelin [cytosol]

2957. Transport of Sphingomyelin (D18:1/20:1), Active (SPHMYLN181201_hs_ATPt), EC 3.6.3.44
   ATP [cytosol] + H2O [cytosol] + Sm (D18:1/20:1), Sphingomyelin [cytosol] -> ADP [cytosol] + H+ [cytosol] + Pi [cytosol] + Sm (D18:1/20:1), Sphingomyelin [extracellular]
   Genes: ABCC1

2958. Transport of Sphingomyelin (D18:1/20:1), Vescicular (SPHMYLN181201_hs_t1)
   Sm (D18:1/20:1), Sphingomyelin [extracellular] -> Sm (D18:1/20:1), Sphingomyelin [cytosol]

2959. Transport of Sphingomyelin (D18:1/21:0), Active (SPHMYLN18121_hs_ATPt), EC 3.6.3.44
   ATP [cytosol] + H2O [cytosol] + Sm (D18:1/21:0), Sphingomyelin [cytosol] -> ADP [cytosol] + H+ [cytosol] + Pi [cytosol] + Sm (D18:1/21:0), Sphingomyelin [extracellular]
   Genes: ABCC1

2960. Transport of Sphingomyelin (D18:1/21:0), Vescicular (SPHMYLN18121_hs_t1)
   Sm (D18:1/21:0), Sphingomyelin [extracellular] -> Sm (D18:1/21:0), Sphingomyelin [cytosol]

2961. Transport of Sphingomyelin (D18:1/22:0), Active Transport (SPHMYLN18122_hs_ATPt), EC 3.6.3.44
   ATP [cytosol] + H2O [cytosol] + Sm (D18:1/22:0), Sphingomyelin [cytosol] -> ADP [cytosol] + H+ [cytosol] + Pi [cytosol] + Sm (D18:1/22:0), Sphingomyelin [extracellular]
   Genes: ABCC1

2962. Transport of Sphingomyelin (D18:1/22:0), Vescicular Transport (SPHMYLN18122_hs_t1)
   Sm (D18:1/22:0), Sphingomyelin [extracellular] -> Sm (D18:1/22:0), Sphingomyelin [cytosol]

2963. Transport of Sphingomyelin (D18:1/22:1), Active (SPHMYLN181221_hs_ATPt), EC 3.6.3.44
   ATP [cytosol] + H2O [cytosol] + Sm (D18:1/22:1), Sphingomyelin [cytosol] -> ADP [cytosol] + H+ [cytosol] + Pi [cytosol] + Sm (D18:1/22:1), Sphingomyelin [extracellular]
   Genes: ABCC1

2964. Transport of Sphingomyelin (D18:1/22:1), Vescicular (SPHMYLN181221_hs_t1)
   Sm (D18:1/22:1), Sphingomyelin [extracellular] -> Sm (D18:1/22:1), Sphingomyelin [cytosol]

2965. Transport of Sphingomyelin (D18:1/23:0), Active (SPHMYLN18123_hs_ATPt), EC 3.6.3.44
   ATP [cytosol] + H2O [cytosol] + Sm (D18:1/23:0), Sphingomyelin [cytosol] -> ADP [cytosol] + H+ [cytosol] + Pi [cytosol] + Sm (D18:1/23:0), Sphingomyelin [extracellular]
   Genes: ABCC1

2966. Transport of Sphingomyelin (D18:1/23:0), Vescicular (SPHMYLN18123_hs_t1)
   Sm (D18:1/23:0), Sphingomyelin [extracellular] -> Sm (D18:1/23:0), Sphingomyelin [cytosol]

2967. Transport of Sphingomyelin (D18:0/24:0), Active Transport (SPHMYLN1824_hs_ATPt), EC 3.6.3.44
   ATP [cytosol] + H2O [cytosol] + Sm (D18:0/24:0), Sphingomyelin [cytosol] -> ADP [cytosol] + H+ [cytosol] + Pi [cytosol] + Sm (D18:0/24:0), Sphingomyelin [extracellular]
   Genes: ABCC1

2968. Transport of Sphingomyelin (D18:0/24:0), Vescicular Transport (SPHMYLN1824_hs_t1)
   Sm (D18:0/24:0), Sphingomyelin [extracellular] -> Sm (D18:0/24:0), Sphingomyelin [cytosol]

2969. Transport of Sphingomyelin (D18:0/25:0), Active Transport (SPHMYLN1825_hs_ATPt), EC 3.6.3.44
   ATP [cytosol] + H2O [cytosol] + Sm (D18:0/25:0), Sphingomyelin [cytosol] -> ADP [cytosol] + H+ [cytosol] + Pi [cytosol] + Sm (D18:0/25:0), Sphingomyelin [extracellular]
   Genes: ABCC1

2970. Transport of Sphingomyelin (D18:0/25:0), Vescicular Transport (SPHMYLN1825_hs_t1)
   Sm (D18:0/25:0), Sphingomyelin [extracellular] -> Sm (D18:0/25:0), Sphingomyelin [cytosol]

2971. 2-Hydroxyphenylacetate Proton Symport, Cytosol (2HYOXPLCte), EC 3.6.3.44
   2-hydroxyphenylacetate [cytosol] + H+ [cytosol] -> H+ [extracellular] + 2-hydroxyphenylacetate [extracellular]
   Genes: SLC16A1

2972. 2-Hydroxyphenylacetate Proton Symport, Cytosol (reversible) (2HYOXPLCte_REV), EC 3.6.3.44
   H+ [extracellular] + 2-hydroxyphenylacetate [extracellular] -> 2-hydroxyphenylacetate [cytosol] + H+ [cytosol]
   Genes: SLC16A1

2973. Tyraminium Proton Symport, Cytosol (TYMte2), EC 3.6.3.44
   H+ [cytosol] + tyramine [cytosol] -> H+ [extracellular] + tyramine [extracellular]
   Genes: SLC29A4

2974. Tyraminium Proton Symport, Cytosol (reversible) (TYMte2_REV), EC 3.6.3.44
   H+ [extracellular] + tyramine [extracellular] -> H+ [cytosol] + tyramine [cytosol]
   Genes: SLC29A4

2975. Tryptaminium Transport, Cytosol (TRYPTAte)
   H+ [cytosol] + tryptamine [cytosol] -> H+ [extracellular] + tryptamine [extracellular]
   Genes: SLC29A4

2976. Tryptaminium Transport, Cytosol (reversible) (TRYPTAte_REV)
   H+ [extracellular] + tryptamine [extracellular] -> H+ [cytosol] + tryptamine [cytosol]
   Genes: SLC29A4

2977. Transport by Pmat Transporter into Extracellular Space (CE4890te), EC 3.6.3.44
   H+ [cytosol] + N-methylsalsolinol [cytosol] -> H+ [extracellular] + N-methylsalsolinol [extracellular]
   Genes: SLC29A4

2978. Transport by Pmat Transporter into Extracellular Space (reversible) (CE4890te_REV), EC 3.6.3.44
   H+ [extracellular] + N-methylsalsolinol [extracellular] -> H+ [cytosol] + N-methylsalsolinol [cytosol]
   Genes: SLC29A4

2979. Transport by Ent1/Ent2 into Extracellular Space (CE2705t)
   quinonoid dihydrobiopterin [extracellular] -> quinonoid dihydrobiopterin [cytosol]
   Genes: SLC29A1

2980. Transport by Ent1/Ent2 into Extracellular Space (reversible) (CE2705t_REV)
   quinonoid dihydrobiopterin [cytosol] -> quinonoid dihydrobiopterin [extracellular]
   Genes: SLC29A1

2981. Transport of Cocaine (COKEte)
   cocaine [extracellular] -> cocaine [cytosol]

2982. Transport of Cocaine, Endoplasmic Reticulum (COKEtr)
   cocaine [cytosol] -> cocaine [endoplasmic reticulum]

2983. Transport of Cocaine, Endoplasmic Reticulum (reversible) (COKEtr_REV)
   cocaine [endoplasmic reticulum] -> cocaine [cytosol]

2984. Transport of Cocaine (reversible) (COKEte_REV)
   cocaine [cytosol] -> cocaine [extracellular]

2985. Transport of Gd1B (GD1Btl)
   GD1b [cytosol] -> GD1b [lysosome]

2986. Transport of Gd1B  (reversible) (GD1Btl_REV)
   GD1b [lysosome] -> GD1b [cytosol]

2987. HMR_2412
   (4Z,7Z,10Z,13Z,16Z)-docosapentaenoyl-CoA [cytosol] -> (4Z,7Z,10Z,13Z,16Z)-docosapentaenoyl-CoA [peroxisome]

2988. (reversible) (HMR_2412_REV)
   (4Z,7Z,10Z,13Z,16Z)-docosapentaenoyl-CoA [peroxisome] -> (4Z,7Z,10Z,13Z,16Z)-docosapentaenoyl-CoA [cytosol]

2989. HMR_4969
   nicotinamide [cytosol] -> nicotinamide [extracellular]

2990. (reversible) (HMR_4969_REV)
   nicotinamide [extracellular] -> nicotinamide [cytosol]

2991. HMR_6781
   4-hydroxyphenylpyruvate [cytosol] + H+ [cytosol] -> 4-hydroxyphenylpyruvate [mitochondria] + H+ [mitochondria]

2992. (reversible) (HMR_6781_REV)
   4-hydroxyphenylpyruvate [mitochondria] + H+ [mitochondria] -> 4-hydroxyphenylpyruvate [cytosol] + H+ [cytosol]

2993. (arm) (arm_HMR_0025)
   activation-ppara -> pmet_HMR_0025  (nucleus)
   Genes: TRIB3 or HMGCS1 or SLC27A1 or GLIPR1 or RGL1 or TNFRSF21 or TIAM2 or NPAS2 or TXNRD1

2994. (No1) (HMR_0025No1)
   pmet_HMR_0025 [nucleus] + 5.9647e-06 prot_Q96RU7 [extracellular] -> activation-ppara [cytosol]
   Genes: TRIB3

2995. (arm) (arm_HMR_0030)
   activation-ppara -> pmet_HMR_0030  (cytosol)
   Genes: FAS or SREBF1 or SCD or CBX1 or CPT1A or ACADM or APOA1 or SLC27A1 or FADS2 or FADS1 or ACSL1 or CPT2 or ACOX1 or ABCA1 or PEX11A or SLC27A4 or FASN or PNPLA2 or DGAT1 or ACACA

2996. (No1) (HMR_0030No1)
   pmet_HMR_0030 [cytosol] + 6.6138e-11 prot_P25445 [extracellular] -> activation-ppara [nucleus]
   Genes: FAS

2997. (No2) (HMR_0030No2)
   pmet_HMR_0030 [cytosol] + 6.6138e-11 prot_P36956 [extracellular] -> activation-ppara [nucleus]
   Genes: SREBF1

2998. (No3) (HMR_0030No3)
   0.00079365 prot_O00767 [extracellular] + pmet_HMR_0030 [cytosol] -> activation-ppara [nucleus]
   Genes: SCD

2999. (No4) (HMR_0030No4)
   pmet_HMR_0030 [cytosol] + 6.6138e-11 prot_P83916 [extracellular] -> activation-ppara [nucleus]
   Genes: CBX1

3000. (No5) (HMR_0030No5)
   0.0057438 prot_P50416 [extracellular] + pmet_HMR_0030 [cytosol] -> activation-ppara [nucleus]
   Genes: CPT1A

3001. (No6) (HMR_0030No6)
   1.4468e-05 prot_P11310 [extracellular] + pmet_HMR_0030 [cytosol] -> activation-ppara [nucleus]
   Genes: ACADM

3002. (No7) (HMR_0030No7)
   pmet_HMR_0030 [cytosol] + 6.6138e-11 prot_P02647 [extracellular] -> activation-ppara [nucleus]
   Genes: APOA1

3003. (No8) (HMR_0030No8)
   4.6296e-05 prot_Q6PCB7 [extracellular] + pmet_HMR_0030 [cytosol] -> activation-ppara [nucleus]
   Genes: SLC27A1

3004. (No9) (HMR_0030No9)
   0.0073409 prot_O95864 [extracellular] + pmet_HMR_0030 [cytosol] -> activation-ppara [nucleus]
   Genes: FADS2

3005. (No10) (HMR_0030No10)
   0.00079365 prot_O60427 [extracellular] + pmet_HMR_0030 [cytosol] -> activation-ppara [nucleus]
   Genes: FADS1

3006. (No11) (HMR_0030No11)
   0.00023148 prot_P33121 [extracellular] + pmet_HMR_0030 [cytosol] -> activation-ppara [nucleus]
   Genes: ACSL1

3007. (No12) (HMR_0030No12)
   0.0057438 prot_P23786 [extracellular] + pmet_HMR_0030 [cytosol] -> activation-ppara [nucleus]
   Genes: CPT2

3008. (No13) (HMR_0030No13)
   12.8601 prot_Q15067 [extracellular] + pmet_HMR_0030 [cytosol] -> activation-ppara [nucleus]
   Genes: ACOX1

3009. (No14) (HMR_0030No14)
   pmet_HMR_0030 [cytosol] + 6.6138e-11 prot_O95477 [extracellular] -> activation-ppara [nucleus]
   Genes: ABCA1

3010. (No15) (HMR_0030No15)
   pmet_HMR_0030 [cytosol] + 6.6138e-11 prot_O75192 [extracellular] -> activation-ppara [nucleus]
   Genes: PEX11A

3011. (No16) (HMR_0030No16)
   4.6296e-05 prot_Q6P1M0 [extracellular] + pmet_HMR_0030 [cytosol] -> activation-ppara [nucleus]
   Genes: SLC27A4

3012. (No17) (HMR_0030No17)
   6.6138e-11 prot_P49327 [extracellular] + pmet_HMR_0030 [cytosol] -> activation-ppara [nucleus]
   Genes: FASN

3013. (No18) (HMR_0030No18)
   3.1095e-08 prot_Q96AD5 [extracellular] + pmet_HMR_0030 [cytosol] -> activation-ppara [nucleus]
   Genes: PNPLA2

3014. (No19) (HMR_0030No19)
   0.031746 prot_O75907 [extracellular] + pmet_HMR_0030 [cytosol] -> activation-ppara [nucleus]
   Genes: DGAT1

3015. (No2) (HMR_0025No2)
   0.00018275 prot_Q01581 [extracellular] + pmet_HMR_0025 [nucleus] -> activation-ppara [cytosol]
   Genes: HMGCS1

3016. (No3) (HMR_0025No3)
   4.6296e-05 prot_Q6PCB7 [extracellular] + pmet_HMR_0025 [nucleus] -> activation-ppara [cytosol]
   Genes: SLC27A1

3017. (No4) (HMR_0025No4)
   pmet_HMR_0025 [nucleus] + 5.9647e-06 prot_P48060 [extracellular] -> activation-ppara [cytosol]
   Genes: GLIPR1

3018. (No5) (HMR_0025No5)
   pmet_HMR_0025 [nucleus] + 5.9647e-06 prot_Q9NZL6 [extracellular] -> activation-ppara [cytosol]
   Genes: RGL1

3019. (No6) (HMR_0025No6)
   pmet_HMR_0025 [nucleus] + 5.9647e-06 prot_O75509 [extracellular] -> activation-ppara [cytosol]
   Genes: TNFRSF21

3020. (No7) (HMR_0025No7)
   pmet_HMR_0025 [nucleus] + 5.9647e-06 prot_Q8IVF5 [extracellular] -> activation-ppara [cytosol]
   Genes: TIAM2

3021. (No8) (HMR_0025No8)
   pmet_HMR_0025 [nucleus] + 5.9647e-06 prot_Q99743 [extracellular] -> activation-ppara [cytosol]
   Genes: NPAS2

3022. (No9) (HMR_0025No9)
   5.9647e-06 prot_Q16881 [extracellular] + pmet_HMR_0025 [nucleus] -> activation-ppara [cytosol]
   Genes: TXNRD1

3023. (No1) (HMR_1630No1)
   25(R)THCA-CoA [cytosol] + 0.00061492 prot_Q9UNU6 [extracellular] -> 25(R)THCA-CoA [mitochondria]
   Genes: CYP8B1

3024. (reversible) (No1) (HMR_1630_REVNo1)
   25(R)THCA-CoA [mitochondria] + 0.00061492 prot_Q9UNU6 [extracellular] -> 25(R)THCA-CoA [cytosol]
   Genes: CYP8B1

3025. (arm) (arm_HMR_0164)
   valeric acid -> pmet_HMR_0164  (extracellular)
   Genes: SLC27A1 or SLC27A3 or FABP5 or SLC27A4

3026. (No1) (HMR_0164No1)
   4.6296e-05 prot_Q6PCB7 [extracellular] + pmet_HMR_0164 [extracellular] -> valeric acid [cytosol]
   Genes: SLC27A1

3027. (reversible) (arm) (arm_HMR_0164_REV)
   valeric acid -> pmet_HMR_0164_REV  (cytosol)
   Genes: SLC27A1 or SLC27A3 or FABP5 or SLC27A4

3028. (reversible) (No1) (HMR_0164_REVNo1)
   4.6296e-05 prot_Q6PCB7 [extracellular] + pmet_HMR_0164_REV [cytosol] -> valeric acid [extracellular]
   Genes: SLC27A1

3029. (reversible) (No2) (HMR_0164_REVNo2)
   4.6296e-05 prot_Q5K4L6 [extracellular] + pmet_HMR_0164_REV [cytosol] -> valeric acid [extracellular]
   Genes: SLC27A3

3030. (reversible) (No3) (HMR_0164_REVNo3)
   4.6296e-05 prot_Q01469 [extracellular] + pmet_HMR_0164_REV [cytosol] -> valeric acid [extracellular]
   Genes: FABP5

3031. (reversible) (No4) (HMR_0164_REVNo4)
   4.6296e-05 prot_Q6P1M0 [extracellular] + pmet_HMR_0164_REV [cytosol] -> valeric acid [extracellular]
   Genes: SLC27A4

3032. (No2) (HMR_0164No2)
   4.6296e-05 prot_Q5K4L6 [extracellular] + pmet_HMR_0164 [extracellular] -> valeric acid [cytosol]
   Genes: SLC27A3

3033. (No3) (HMR_0164No3)
   4.6296e-05 prot_Q01469 [extracellular] + pmet_HMR_0164 [extracellular] -> valeric acid [cytosol]
   Genes: FABP5

3034. (No4) (HMR_0164No4)
   4.6296e-05 prot_Q6P1M0 [extracellular] + pmet_HMR_0164 [extracellular] -> valeric acid [cytosol]
   Genes: SLC27A4

3035. (arm) (arm_HMR_0167)
   hexanoic acid -> pmet_HMR_0167  (extracellular)
   Genes: SLC27A1 or SLC27A3 or FABP5 or SLC27A4

3036. (No1) (HMR_0167No1)
   4.6296e-05 prot_Q6PCB7 [extracellular] + pmet_HMR_0167 [extracellular] -> hexanoic acid [cytosol]
   Genes: SLC27A1

3037. (reversible) (arm) (arm_HMR_0167_REV)
   hexanoic acid -> pmet_HMR_0167_REV  (cytosol)
   Genes: SLC27A1 or SLC27A3 or FABP5 or SLC27A4

3038. (reversible) (No1) (HMR_0167_REVNo1)
   4.6296e-05 prot_Q6PCB7 [extracellular] + pmet_HMR_0167_REV [cytosol] -> hexanoic acid [extracellular]
   Genes: SLC27A1

3039. (reversible) (No2) (HMR_0167_REVNo2)
   4.6296e-05 prot_Q5K4L6 [extracellular] + pmet_HMR_0167_REV [cytosol] -> hexanoic acid [extracellular]
   Genes: SLC27A3

3040. (reversible) (No3) (HMR_0167_REVNo3)
   4.6296e-05 prot_Q01469 [extracellular] + pmet_HMR_0167_REV [cytosol] -> hexanoic acid [extracellular]
   Genes: FABP5

3041. (reversible) (No4) (HMR_0167_REVNo4)
   4.6296e-05 prot_Q6P1M0 [extracellular] + pmet_HMR_0167_REV [cytosol] -> hexanoic acid [extracellular]
   Genes: SLC27A4

3042. (No2) (HMR_0167No2)
   4.6296e-05 prot_Q5K4L6 [extracellular] + pmet_HMR_0167 [extracellular] -> hexanoic acid [cytosol]
   Genes: SLC27A3

3043. (No3) (HMR_0167No3)
   4.6296e-05 prot_Q01469 [extracellular] + pmet_HMR_0167 [extracellular] -> hexanoic acid [cytosol]
   Genes: FABP5

3044. (No4) (HMR_0167No4)
   4.6296e-05 prot_Q6P1M0 [extracellular] + pmet_HMR_0167 [extracellular] -> hexanoic acid [cytosol]
   Genes: SLC27A4

3045. (arm) (arm_HMR_0170)
   heptylic acid -> pmet_HMR_0170  (extracellular)
   Genes: SLC27A1 or SLC27A3 or FABP5 or SLC27A4

3046. (No1) (HMR_0170No1)
   4.6296e-05 prot_Q6PCB7 [extracellular] + pmet_HMR_0170 [extracellular] -> heptylic acid [cytosol]
   Genes: SLC27A1

3047. (reversible) (arm) (arm_HMR_0170_REV)
   heptylic acid -> pmet_HMR_0170_REV  (cytosol)
   Genes: SLC27A1 or SLC27A3 or FABP5 or SLC27A4

3048. (reversible) (No1) (HMR_0170_REVNo1)
   4.6296e-05 prot_Q6PCB7 [extracellular] + pmet_HMR_0170_REV [cytosol] -> heptylic acid [extracellular]
   Genes: SLC27A1

3049. (reversible) (No2) (HMR_0170_REVNo2)
   4.6296e-05 prot_Q5K4L6 [extracellular] + pmet_HMR_0170_REV [cytosol] -> heptylic acid [extracellular]
   Genes: SLC27A3

3050. (reversible) (No3) (HMR_0170_REVNo3)
   4.6296e-05 prot_Q01469 [extracellular] + pmet_HMR_0170_REV [cytosol] -> heptylic acid [extracellular]
   Genes: FABP5

3051. (reversible) (No4) (HMR_0170_REVNo4)
   4.6296e-05 prot_Q6P1M0 [extracellular] + pmet_HMR_0170_REV [cytosol] -> heptylic acid [extracellular]
   Genes: SLC27A4

3052. (No2) (HMR_0170No2)
   4.6296e-05 prot_Q5K4L6 [extracellular] + pmet_HMR_0170 [extracellular] -> heptylic acid [cytosol]
   Genes: SLC27A3

3053. (No3) (HMR_0170No3)
   4.6296e-05 prot_Q01469 [extracellular] + pmet_HMR_0170 [extracellular] -> heptylic acid [cytosol]
   Genes: FABP5

3054. (No4) (HMR_0170No4)
   4.6296e-05 prot_Q6P1M0 [extracellular] + pmet_HMR_0170 [extracellular] -> heptylic acid [cytosol]
   Genes: SLC27A4

3055. (arm) (arm_HMR_0173)
   octanoic acid -> pmet_HMR_0173  (extracellular)
   Genes: SLC27A1 or SLC27A3 or FABP5 or SLC27A4

3056. (No1) (HMR_0173No1)
   4.6296e-05 prot_Q6PCB7 [extracellular] + pmet_HMR_0173 [extracellular] -> octanoic acid [cytosol]
   Genes: SLC27A1

3057. (reversible) (arm) (arm_HMR_0173_REV)
   octanoic acid -> pmet_HMR_0173_REV  (cytosol)
   Genes: SLC27A1 or SLC27A3 or FABP5 or SLC27A4

3058. (reversible) (No1) (HMR_0173_REVNo1)
   4.6296e-05 prot_Q6PCB7 [extracellular] + pmet_HMR_0173_REV [cytosol] -> octanoic acid [extracellular]
   Genes: SLC27A1

3059. (reversible) (No2) (HMR_0173_REVNo2)
   4.6296e-05 prot_Q5K4L6 [extracellular] + pmet_HMR_0173_REV [cytosol] -> octanoic acid [extracellular]
   Genes: SLC27A3

3060. (reversible) (No3) (HMR_0173_REVNo3)
   4.6296e-05 prot_Q01469 [extracellular] + pmet_HMR_0173_REV [cytosol] -> octanoic acid [extracellular]
   Genes: FABP5

3061. (reversible) (No4) (HMR_0173_REVNo4)
   4.6296e-05 prot_Q6P1M0 [extracellular] + pmet_HMR_0173_REV [cytosol] -> octanoic acid [extracellular]
   Genes: SLC27A4

3062. (No2) (HMR_0173No2)
   4.6296e-05 prot_Q5K4L6 [extracellular] + pmet_HMR_0173 [extracellular] -> octanoic acid [cytosol]
   Genes: SLC27A3

3063. (No3) (HMR_0173No3)
   4.6296e-05 prot_Q01469 [extracellular] + pmet_HMR_0173 [extracellular] -> octanoic acid [cytosol]
   Genes: FABP5

3064. (No4) (HMR_0173No4)
   4.6296e-05 prot_Q6P1M0 [extracellular] + pmet_HMR_0173 [extracellular] -> octanoic acid [cytosol]
   Genes: SLC27A4

3065. (arm) (arm_HMR_0176)
   nonanoic acid -> pmet_HMR_0176  (extracellular)
   Genes: SLC27A1 or SLC27A3 or FABP5 or SLC27A4

3066. (No1) (HMR_0176No1)
   4.6296e-05 prot_Q6PCB7 [extracellular] + pmet_HMR_0176 [extracellular] -> nonanoic acid [cytosol]
   Genes: SLC27A1

3067. (reversible) (arm) (arm_HMR_0176_REV)
   nonanoic acid -> pmet_HMR_0176_REV  (cytosol)
   Genes: SLC27A1 or SLC27A3 or FABP5 or SLC27A4

3068. (reversible) (No1) (HMR_0176_REVNo1)
   4.6296e-05 prot_Q6PCB7 [extracellular] + pmet_HMR_0176_REV [cytosol] -> nonanoic acid [extracellular]
   Genes: SLC27A1

3069. (reversible) (No2) (HMR_0176_REVNo2)
   4.6296e-05 prot_Q5K4L6 [extracellular] + pmet_HMR_0176_REV [cytosol] -> nonanoic acid [extracellular]
   Genes: SLC27A3

3070. (reversible) (No3) (HMR_0176_REVNo3)
   4.6296e-05 prot_Q01469 [extracellular] + pmet_HMR_0176_REV [cytosol] -> nonanoic acid [extracellular]
   Genes: FABP5

3071. (reversible) (No4) (HMR_0176_REVNo4)
   4.6296e-05 prot_Q6P1M0 [extracellular] + pmet_HMR_0176_REV [cytosol] -> nonanoic acid [extracellular]
   Genes: SLC27A4

3072. (No2) (HMR_0176No2)
   4.6296e-05 prot_Q5K4L6 [extracellular] + pmet_HMR_0176 [extracellular] -> nonanoic acid [cytosol]
   Genes: SLC27A3

3073. (No3) (HMR_0176No3)
   4.6296e-05 prot_Q01469 [extracellular] + pmet_HMR_0176 [extracellular] -> nonanoic acid [cytosol]
   Genes: FABP5

3074. (No4) (HMR_0176No4)
   4.6296e-05 prot_Q6P1M0 [extracellular] + pmet_HMR_0176 [extracellular] -> nonanoic acid [cytosol]
   Genes: SLC27A4

3075. (arm) (arm_HMR_0183)
   undecylic acid -> pmet_HMR_0183  (extracellular)
   Genes: SLC27A1 or SLC27A3 or FABP5 or SLC27A4

3076. (No1) (HMR_0183No1)
   4.6296e-05 prot_Q6PCB7 [extracellular] + pmet_HMR_0183 [extracellular] -> undecylic acid [cytosol]
   Genes: SLC27A1

3077. (reversible) (arm) (arm_HMR_0183_REV)
   undecylic acid -> pmet_HMR_0183_REV  (cytosol)
   Genes: SLC27A1 or SLC27A3 or FABP5 or SLC27A4

3078. (reversible) (No1) (HMR_0183_REVNo1)
   4.6296e-05 prot_Q6PCB7 [extracellular] + pmet_HMR_0183_REV [cytosol] -> undecylic acid [extracellular]
   Genes: SLC27A1

3079. (reversible) (No2) (HMR_0183_REVNo2)
   4.6296e-05 prot_Q5K4L6 [extracellular] + pmet_HMR_0183_REV [cytosol] -> undecylic acid [extracellular]
   Genes: SLC27A3

3080. (reversible) (No3) (HMR_0183_REVNo3)
   4.6296e-05 prot_Q01469 [extracellular] + pmet_HMR_0183_REV [cytosol] -> undecylic acid [extracellular]
   Genes: FABP5

3081. (reversible) (No4) (HMR_0183_REVNo4)
   4.6296e-05 prot_Q6P1M0 [extracellular] + pmet_HMR_0183_REV [cytosol] -> undecylic acid [extracellular]
   Genes: SLC27A4

3082. (No2) (HMR_0183No2)
   4.6296e-05 prot_Q5K4L6 [extracellular] + pmet_HMR_0183 [extracellular] -> undecylic acid [cytosol]
   Genes: SLC27A3

3083. (No3) (HMR_0183No3)
   4.6296e-05 prot_Q01469 [extracellular] + pmet_HMR_0183 [extracellular] -> undecylic acid [cytosol]
   Genes: FABP5

3084. (No4) (HMR_0183No4)
   4.6296e-05 prot_Q6P1M0 [extracellular] + pmet_HMR_0183 [extracellular] -> undecylic acid [cytosol]
   Genes: SLC27A4

3085. (arm) (arm_HMR_0664)
   TAG-LD pool -> pmet_HMR_0664  (cytosol)
   Genes: DAGLA or DAGLB

3086. (No1) (HMR_0664No1)
   4.2735e-08 prot_Q9Y4D2 [extracellular] + pmet_HMR_0664 [cytosol] -> TAG-LD pool [endoplasmic reticulum]
   Genes: DAGLA

3087. (reversible) (arm) (arm_HMR_0664_REV)
   TAG-LD pool -> pmet_HMR_0664_REV  (endoplasmic reticulum)
   Genes: DAGLA or DAGLB

3088. (reversible) (No1) (HMR_0664_REVNo1)
   4.2735e-08 prot_Q9Y4D2 [extracellular] + pmet_HMR_0664_REV [endoplasmic reticulum] -> TAG-LD pool [cytosol]
   Genes: DAGLA

3089. (reversible) (No2) (HMR_0664_REVNo2)
   4.2735e-08 prot_Q8NCG7 [extracellular] + pmet_HMR_0664_REV [endoplasmic reticulum] -> TAG-LD pool [cytosol]
   Genes: DAGLB

3090. (No2) (HMR_0664No2)
   4.2735e-08 prot_Q8NCG7 [extracellular] + pmet_HMR_0664 [cytosol] -> TAG-LD pool [endoplasmic reticulum]
   Genes: DAGLB

3091. (arm) (arm_HMR_0730)
   ceramide pool -> pmet_HMR_0730  (cytosol)
   Genes: VAPA or CERT1 or VAPB or CSNK1G2 or PRKD1

3092. (No1) (HMR_0730No1)
   pmet_HMR_0730 [cytosol] + 0.0003268 prot_Q9P0L0 [extracellular] -> ceramide pool [endoplasmic reticulum]
   Genes: VAPA

3093. (reversible) (arm) (arm_HMR_0730_REV)
   ceramide pool -> pmet_HMR_0730_REV  (endoplasmic reticulum)
   Genes: VAPA or CERT1 or VAPB or CSNK1G2 or PRKD1

3094. (reversible) (No1) (HMR_0730_REVNo1)
   0.0003268 prot_Q9P0L0 [extracellular] + pmet_HMR_0730_REV [endoplasmic reticulum] -> ceramide pool [cytosol]
   Genes: VAPA

3095. (reversible) (No2) (HMR_0730_REVNo2)
   0.0003268 prot_Q9Y5P4 [extracellular] + pmet_HMR_0730_REV [endoplasmic reticulum] -> ceramide pool [cytosol]
   Genes: CERT1

3096. (reversible) (No3) (HMR_0730_REVNo3)
   0.0003268 prot_O95292 [extracellular] + pmet_HMR_0730_REV [endoplasmic reticulum] -> ceramide pool [cytosol]
   Genes: VAPB

3097. (reversible) (No4) (HMR_0730_REVNo4)
   0.0003268 prot_P78368 [extracellular] + pmet_HMR_0730_REV [endoplasmic reticulum] -> ceramide pool [cytosol]
   Genes: CSNK1G2

3098. (reversible) (No5) (HMR_0730_REVNo5)
   2.8058e-05 prot_Q15139 [extracellular] + pmet_HMR_0730_REV [endoplasmic reticulum] -> ceramide pool [cytosol]
   Genes: PRKD1

3099. (No2) (HMR_0730No2)
   0.0003268 prot_Q9Y5P4 [extracellular] + pmet_HMR_0730 [cytosol] -> ceramide pool [endoplasmic reticulum]
   Genes: CERT1

3100. (No3) (HMR_0730No3)
   pmet_HMR_0730 [cytosol] + 0.0003268 prot_O95292 [extracellular] -> ceramide pool [endoplasmic reticulum]
   Genes: VAPB

3101. (No4) (HMR_0730No4)
   0.0003268 prot_P78368 [extracellular] + pmet_HMR_0730 [cytosol] -> ceramide pool [endoplasmic reticulum]
   Genes: CSNK1G2

3102. (No5) (HMR_0730No5)
   2.8058e-05 prot_Q15139 [extracellular] + pmet_HMR_0730 [cytosol] -> ceramide pool [endoplasmic reticulum]
   Genes: PRKD1